One subsystem of KBase model GCF_000973085.1, a genome-scale metabolic model of Sneathia vaginalis: 6 reactions and 6 genes.
The model file names no subsystems; reactions are grouped by the subsystem or pathway that their identifiers have in BiGG, VMH, KEGG or MetaCyc, so a group may be only a fragment of its pathway.

1. phosphate:oxaloacetate carboxy-lyase (adding phosphate;phosphoenolpyruvate-forming), EC 4.1.1.31
   Phosphate + Oxaloacetate + H+ <=> H2O + CO2 + Phosphoenolpyruvate  (cytosol)
   Genes: ppc

2. (S)-Lactate:ferricytochrome-c 2-oxidoreductase, EC 1.1.2.3
   2 Cytochrome c3+ + L-Lactate <=> Pyruvate + 2 H+ + 2 Cytochrome c2+  (cytosol)
   Genes: VC03_RS02410

3. (R)-Lactate:ferricytochrome-c 2-oxidoreductase, EC 1.1.2.4
   2 Cytochrome c3+ + D-Lactate <=> Pyruvate + 2 H+ + 2 Cytochrome c2+  (cytosol)
   Genes: VC03_RS05965

4. (R)-Lactate:NAD+ oxidoreductase, EC 1.1.1.28
   NAD + D-Lactate <=> NADH + Pyruvate + H+  (cytosol)
   Genes: VC03_RS05965

5. Acetyl-CoA:formate C-acetyltransferase, EC 2.3.1.54
   Acetyl-CoA + Formate <=> CoA + Pyruvate  (cytosol)
   Genes: pflB or pflA

6. (R)-S-Lactoylglutathione hydrolase, EC 3.1.2.6
   H2O + (R)-S-Lactoylglutathione => GSH + H+ + D-Lactate  (cytosol)
   Genes: VC03_RS05265

Genes: VC03_RS05965, ppc, VC03_RS02410, VC03_RS05265, pflB, pflA

Subsystem: Pyruvate metabolism